One subsystem of L_lactis_NZ9000 (DriesClose/Validation-PaRMMoSaHN), a genome-scale metabolic model of an organism or community that the file does not name: 3 reactions and 3 genes.

1. ATP:L-aspartate 4-phosphotransferase, EC 2.7.2.4
   ATP + L-Aspartate ⇌ ADP + 4-Phospho-L-aspartate  (cytosol)
   Genes: KDHFCO_09420
   KEGG R00480; MetaNetX MNXR96085

2. L-Aspartate-4-semialdehyde:NADP+ oxidoreductase (phosphorylating), EC 1.2.1.11
   Phosphate + NADP + L-Aspartate4-semialdehyde ⇌ H+ + NADPH + 4-Phospho-L-aspartate  (cytosol)
   Genes: KDHFCO_04565
   KEGG R02291; MetaNetX MNXR96039

3. L-2,4-diaminobutyrate:2-oxoglutarate 4-aminotransferase, EC 2.6.1.76
   L-Glutamate + L-Aspartate4-semialdehyde ⇌ 2-Oxoglutarate + L-2,4-Diaminobutyrate  (cytosol)
   Genes: KDHFCO_09125
   KEGG R06977; MetaNetX MNXR97074

Genes: KDHFCO_09420, KDHFCO_04565, KDHFCO_09125

Subsystem: norspermidine biosynthesis